Generic genome-scale metabolic model of Homo sapiens (WalhoutLab/eFPA): Transport reactions (part 17 of 19)
Organism: Homo sapiens
4208 reactions and 606 genes.

reaction | equation | compartment | EC | gene rule | PMID
Assumed Passive Diffusion into Extracellular Space | L-xylulose [cytosol] <=> L-xylulose [extracellular] | several | - | - | -
Assumed Passive Diffusion into Extracellular Space | D-xylulose [cytosol] <=> D-xylulose [extracellular] | several | - | - | -
Assumed Passive Diffusion into Extracellular Space | D-gluconic acid [cytosol] <=> D-gluconic acid [extracellular] | several | - | - | -
Assumed Passive Diffusion into Extracellular Space | malonic-dialdehyde [cytosol] <=> malonic-dialdehyde [extracellular] | several | - | - | 7132582
Assumed Passive Diffusion into Extracellular Space | Methanethiol [cytosol] <=> Methanethiol [extracellular] | several | - | - | -
Assumed Passive Diffusion into Extracellular Space | imidazole-4-acetate [extracellular] <=> imidazole-4-acetate [cytosol] | several | - | - | -
Passive Diffusion into Extracellular Space | sphinganine [extracellular] <=> sphinganine [cytosol] | several | - | - | 16009329, 25133174
HMR_8737 | sphinganine [cytosol] <=> sphinganine [endoplasmic reticulum] | several | - | - | -
Sphinganine Intracellular Transport | sphinganine [cytosol] <=> sphinganine [nucleus] | several | - | - | -
Sphinganine Intracellular Transport | sphinganine [cytosol] <=> sphinganine [Golgi apparatus] | several | - | - | -
Assumed Passive Diffusion into Extracellular Space | 2-arachidonoylglycerol [cytosol] <=> 2-arachidonoylglycerol [extracellular] | several | - | - | 16808043, 25817877
Transport (ATP-Dependent) into Extracellular Space | 12,13-hydroxyoctadec-9(z)-enoate [cytosol] + ATP [cytosol] + H2O [cytosol] => ADP [cytosol] + H+ [cytosol] + Pi [cytosol] + 12,13-hydroxyoctadec-9(z)-enoate [extracellular] | several | - | - | 9831619, 5555776, 23104810
Transport (ATP-Dependent) into Extracellular Space | 9,10-hydroxyoctadec-12(Z)-enoate [cytosol] + ATP [cytosol] + H2O [cytosol] => ADP [cytosol] + H+ [cytosol] + Pi [cytosol] + 9,10-hydroxyoctadec-12(Z)-enoate [extracellular] | several | - | - | 9831619, 5555776, 23104810
Transport to Extracellular Space | fructose-1,6-bisphosphate [cytosol] <=> fructose-1,6-bisphosphate [extracellular] | several | - | - | -
Transport of Cocaine | cocaine [extracellular] <=> cocaine [cytosol] | several | - | - | -
Transport of Cocaine, Endoplasmic Reticulum | cocaine [cytosol] <=> cocaine [endoplasmic reticulum] | several | - | - | -
Transport of 5-Amino-2-Oxopentanoic Acid, Peroxisome | 5-amino-2-oxopentanoic acid [peroxisome] <=> 5-amino-2-oxopentanoic acid [cytosol] | several | - | - | -
Transport of 5-Amino-2-Oxopentanoic Acid, Extracellular | 5-amino-2-oxopentanoic acid [cytosol] <=> 5-amino-2-oxopentanoic acid [extracellular] | several | - | - | -
Transport of Lanosterol, Endoplasmic Reticulum | lanosterol [endoplasmic reticulum] => lanosterol [cytosol] | several | - | - | -
Transport of Lanosterol | lanosterol [cytosol] => lanosterol [extracellular] | several | - | - | 10998465
Dopamine 4-0-Sulfate Transport (Diffusion) | Dopamine 4-O-Sulphate [cytosol] => Dopamine 4-O-Sulphate [extracellular] | several | - | - | 23826355
Dopamine 4-O-Glucuronide Transport | ATP [cytosol] + H2O [cytosol] + Dopamine-4-O-Glucuronide [cytosol] => ADP [cytosol] + H+ [cytosol] + Pi [cytosol] + Dopamine-4-O-Glucuronide [extracellular] | several | 3.6.3.44 | ABCC1 | -
Dopamine 3-O-Glucuronide Transport | ATP [cytosol] + H2O [cytosol] + Dopamine-3-O-Glucuronide [cytosol] => ADP [cytosol] + H+ [cytosol] + Pi [cytosol] + Dopamine-3-O-Glucuronide [extracellular] | several | 3.6.3.44 | ABCC1 | 8640791
Transport of 5-S-Glutathionyl-L-Dopa | 5-S-glutathionyl-L-dopa [cytosol] + ATP [cytosol] + H2O [cytosol] => ADP [cytosol] + H+ [cytosol] + Pi [cytosol] + 5-S-glutathionyl-L-dopa [extracellular] | several | 3.6.3.44 | RALBP1 or ABCC1 | 9164836
Transport of 5-S-Cysteinyldopa | 5-S-cysteinyldopa [cytosol] <=> 5-S-cysteinyldopa [extracellular] | several | - | - | -
Transport of 4-S-Glutathionyl-5, 6-Dihydroxyindoline | ATP [cytosol] + H2O [cytosol] + 4-S-Glutathionyl-5,6-Dihydroxyindoline [cytosol] => ADP [cytosol] + H+ [cytosol] + Pi [cytosol] + 4-S-Glutathionyl-5,6-Dihydroxyindoline [extracellular] | several | - | - | -
Transport of 5-S-Cysteinyldopamine | 5-S-Cysteinyldopamine [cytosol] <=> 5-S-Cysteinyldopamine [extracellular] | several | - | - | -
Transport of 5-S-Glutathionyl-Dopamine | 5-S-glutathionyl-dopamine [cytosol] + ATP [cytosol] + H2O [cytosol] => ADP [cytosol] + H+ [cytosol] + Pi [cytosol] + 5-S-glutathionyl-dopamine [extracellular] | several | 3.6.3.44 | RALBP1 or ABCC1 | -
Transport of 6, 7-Dihydroxy-1, 2, 3, 4-Tetrahydroisoquinoline | 6,7-dihydroxy-1,2,3,4-tetrahydroisoquinoline [cytosol] <=> 6,7-dihydroxy-1,2,3,4-tetrahydroisoquinoline [extracellular] | several | - | - | 8420138
Transport of 6, 7-Dihydroxy-1, 2, 3, 4-Tetrahydroisoquinoline | 1,2-dehydrosalsolinol [cytosol] <=> 1,2-dehydrosalsolinol [extracellular] | several | - | - | 8420138
Ganglioside Ga1 (Asialo Gm1) Endocytosis | GA1 [extracellular] => GA1 [lysosome] | several | - | - | -
Ganglioside Gm1A Endocytosis | GM1alpha [extracellular] => GM1alpha [lysosome] | several | - | - | -
Ganglioside Gm2A Endocytosis | GM2alpha [extracellular] => GM2alpha [lysosome] | several | - | - | -
Lactosylceramide Endocytosis | Galactosyl Glucosyl Ceramide [extracellular] => Galactosyl Glucosyl Ceramide [Golgi apparatus] | several | - | - | -
Lactosylceramide Endocytosis | Galactosyl Glucosyl Ceramide [extracellular] => Galactosyl Glucosyl Ceramide [lysosome] | several | - | - | -
Ganglioside Gd3 Endocytosis | GD3 [extracellular] => GD3 [Golgi apparatus] | several | - | - | -
Ganglioside Gd3 Endocytosis | GD3 [extracellular] => GD3 [lysosome] | several | - | - | -
Transport of Gd3, Lysosomal | GD3 [lysosome] => GD3 [cytosol] | several | - | - | -
Transport of Gd3, Mitochondrial | GD3 [cytosol] => GD3 [mitochondria] | several | - | - | -
Ganglioside Gm1 Endocytosis | Ganglioside Gm1 [extracellular] => Ganglioside Gm1 [Golgi apparatus] | several | - | - | -
Ganglioside Gm1 Endocytosis | Ganglioside Gm1 [extracellular] => Ganglioside Gm1 [lysosome] | several | - | - | -
Ganglioside Gm2 Endocytosis | GM2 [extracellular] => GM2 [Golgi apparatus] | several | - | - | -
Ganglioside Gm2 Endocytosis | GM2 [extracellular] => GM2 [lysosome] | several | - | - | -
Ammonia Er Transport, Diffusion | NH4+ [cytosol] <=> NH4+ [endoplasmic reticulum] | several | - | - | -
Omega Hydroxy Testosterone Transport | 19-hydroxytestosterone [cytosol] <=> 19-hydroxytestosterone [endoplasmic reticulum] | several | - | - | -
UDPgalactose Transport (Nuclear) | UDP-galactose [cytosol] => UDP-galactose [nucleus] | several | - | - | -
UDPgalactose Transport, Endoplasmatic Reticulum | UDP-galactose [cytosol] => UDP-galactose [endoplasmic reticulum] | several | - | - | -
Fatty Acid Intracellular Transport, Mitochondrial | (9Z,12Z,15Z,18Z)-tetracosatetraenoyl-CoA [cytosol] <=> (9Z,12Z,15Z,18Z)-tetracosatetraenoyl-CoA [mitochondria] | several | - | - | -
Fatty Acid Intracellular Transport, Mitochondrial | (6Z,9Z,12Z,15Z,18Z)-tetracosapentaenoyl-CoA [cytosol] <=> (6Z,9Z,12Z,15Z,18Z)-tetracosapentaenoyl-CoA [mitochondria] | several | - | - | -
Fatty Acid Intracellular Transport, Mitochondrial | (9Z,12Z,15Z,18Z,21Z)-tetracosapentaenoyl-CoA [cytosol] <=> (9Z,12Z,15Z,18Z,21Z)-tetracosapentaenoyl-CoA [mitochondria] | several | - | - | -
Phytoceramide Transport, Golgi Apparatus | Phytoceramide [cytosol] => Phytoceramide [Golgi apparatus] | several | - | - | -
Phytoceramide Transport, Endoplasmatic Reticulum | Phytoceramide [cytosol] => Phytoceramide [endoplasmic reticulum] | several | - | - | -
Sphingosine Intracellular Transport | sphingosine [cytosol] <=> sphingosine [nucleus] | several | - | - | -
Sphingosine Intracellular Transport | sphingosine [cytosol] <=> sphingosine [Golgi apparatus] | several | - | - | -
Dihydroceramide Transport, Golgi Apparatus | dihydroceramide pool [cytosol] => dihydroceramide pool [Golgi apparatus] | several | - | - | -
Dihydroceramide Transport, Endoplasmatic Reticulum | dihydroceramide pool [cytosol] => dihydroceramide pool [endoplasmic reticulum] | several | - | - | -
Phytosphingosine Transport, from Golgi to Cytosol (Flippase?) | Phytosphingosine [Golgi apparatus] => Phytosphingosine [cytosol] | several | - | - | -
Phytosphingosine Transport, from Er to Cytosol (Flippase?) | Phytosphingosine [endoplasmic reticulum] => Phytosphingosine [cytosol] | several | - | - | -
Transport of 3, 4-Dihydroxyphenylethanol via Passive Diffusion | 3,4-Dihydroxyphenylethanol [extracellular] <=> 3,4-Dihydroxyphenylethanol [cytosol] | several | - | - | -
Galactocerebroside Intracellular Transport | D-galactosyl-N-acylsphingosine [cytosol] <=> D-galactosyl-N-acylsphingosine [endoplasmic reticulum] | several | - | - | -
Galactocerebroside Intracellular Transport | D-galactosyl-N-acylsphingosine [cytosol] <=> D-galactosyl-N-acylsphingosine [nucleus] | several | - | - | -
Ceramide Transport Protei | ceramide pool [cytosol] <=> ceramide pool [nucleus] | several | - | - | -
Transport of Gd1A | GD1a [Golgi apparatus] => GD1a [cytosol] | several | - | - | -
Transport of Gd1A | GD1a [cytosol] => GD1a [nucleus] | several | - | - | -
ADP/ATP Transporter, Golgi | ADP [Golgi apparatus] + ATP [cytosol] => ADP [cytosol] + ATP [Golgi apparatus] | several | - | - | -
Transport of Gd1B | GD1b [cytosol] <=> GD1b [lysosome] | several | - | - | -
Adenosine 3', 5'-Bisphosphate Lysosome Transport | PAP [lysosome] => PAP [cytosol] | several | - | - | -
Glucuronidated bile acid excretion (CA-24G) | ATP [cytosol] + H2O [cytosol] + Cholic acid-24glucuronide, CA-24G [cytosol] => ADP [cytosol] + H+ [cytosol] + Pi [cytosol] + Cholic acid-24glucuronide, CA-24G [extracellular] | several | - | ABCC2 or ABCC3 or ABCG2 | 10529008, 25210150
Glucuronidated Compound Transport (CA-24G) | Cholic acid-24glucuronide, CA-24G [cytosol] <=> Cholic acid-24glucuronide, CA-24G [endoplasmic reticulum] | several | - | - | -
Glucuronidated bile acid excretion (CDCA-24G) | ATP [cytosol] + H2O [cytosol] + Chenodeoxycholic acid-24glucuronide, CDCA-24G [cytosol] => ADP [cytosol] + H+ [cytosol] + Pi [cytosol] + Chenodeoxycholic acid-24glucuronide, CDCA-24G [extracellular] | several | - | ABCC2 or ABCB11 or ABCC3 or ABCG2 | 10529008, 25210150
Glucuronidated Compound Transport (CDCA-24G) | Chenodeoxycholic acid-24glucuronide, CDCA-24G [cytosol] <=> Chenodeoxycholic acid-24glucuronide, CDCA-24G [endoplasmic reticulum] | several | - | - | -
Glucuronidated bile acid excretion (CDCA-3G) | ATP [cytosol] + H2O [cytosol] + Chenodeoxycholic acid-3glucuronide, CDCA-3G [cytosol] => ADP [cytosol] + H+ [cytosol] + Pi [cytosol] + Chenodeoxycholic acid-3glucuronide, CDCA-3G [extracellular] | several | - | ABCC2 or ABCB11 or ABCC3 or ABCG2 | 10529008, 25210150
Glucuronidated Compound Transport (CDCA-3G) | Chenodeoxycholic acid-3glucuronide, CDCA-3G [cytosol] <=> Chenodeoxycholic acid-3glucuronide, CDCA-3G [endoplasmic reticulum] | several | - | - | -
Glucuronidated bile acid excretion (DCA-24g) | ATP [cytosol] + H2O [cytosol] + Deoxycholic acid-24glucuronide, CDA-24G [cytosol] => ADP [cytosol] + H+ [cytosol] + Pi [cytosol] + Deoxycholic acid-24glucuronide, CDA-24G [extracellular] | several | - | ABCC2 or ABCB11 or ABCC3 or ABCG2 | 10529008, 25210150
Glucuronidated Compound Transport (DCA-24g) | Deoxycholic acid-24glucuronide, CDA-24G [cytosol] <=> Deoxycholic acid-24glucuronide, CDA-24G [endoplasmic reticulum] | several | - | - | -
Glucuronidated bile acid excretion (DCA-3G) | ATP [cytosol] + H2O [cytosol] + Deoxycholic acid-3glucuronide, CDA-3G [cytosol] => ADP [cytosol] + H+ [cytosol] + Pi [cytosol] + Deoxycholic acid-3glucuronide, CDA-3G [extracellular] | several | - | ABCC2 or ABCB11 or ABCC3 or ABCG2 | 10529008, 25210150
Glucuronidated Compound Transport (DCA-3G) | Deoxycholic acid-3glucuronide, CDA-3G [cytosol] <=> Deoxycholic acid-3glucuronide, CDA-3G [endoplasmic reticulum] | several | - | - | -
Glucuronidated bile acid excretion (HCA-24G) | ATP [cytosol] + H2O [cytosol] + Hyocholic acid-24glucuronide, HCA-24G [cytosol] => ADP [cytosol] + H+ [cytosol] + Pi [cytosol] + Hyocholic acid-24glucuronide, HCA-24G [extracellular] | several | - | ABCC2 or ABCB11 or ABCC3 or ABCG2 | 10529008, 25210150
Glucuronidated Compound Transport (HCA-24G) | Hyocholic acid-24glucuronide, HCA-24G [cytosol] <=> Hyocholic acid-24glucuronide, HCA-24G [endoplasmic reticulum] | several | - | - | -
Glucuronidated bile acid excretion (HCA-6G) | ATP [cytosol] + H2O [cytosol] + Hyocholic acid-6glucuronide, HCA-6G [cytosol] => ADP [cytosol] + H+ [cytosol] + Pi [cytosol] + Hyocholic acid-6glucuronide, HCA-6G [extracellular] | several | - | ABCC2 or ABCB11 or ABCC3 or ABCG2 | 10529008, 25210150
Glucuronidated Compound Transport (HCA-6G) | Hyocholic acid-6glucuronide, HCA-6G [cytosol] <=> Hyocholic acid-6glucuronide, HCA-6G [endoplasmic reticulum] | several | - | - | -
Glucuronidated bile acid excretion (HDCA-24G) | ATP [cytosol] + H2O [cytosol] + Hyodeoxycholic acid-24glucuronide, HDCA-24G [cytosol] => ADP [cytosol] + H+ [cytosol] + Pi [cytosol] + Hyodeoxycholic acid-24glucuronide, HDCA-24G [extracellular] | several | - | ABCC2 or ABCB11 or ABCC3 or ABCG2 | 10529008, 25210150
Glucuronidated Compound Transport (HDCA-24G) | Hyodeoxycholic acid-24glucuronide, HDCA-24G [cytosol] <=> Hyodeoxycholic acid-24glucuronide, HDCA-24G [endoplasmic reticulum] | several | - | - | -
Glucuronidated bile acid excretion (HDCA-6G) | ATP [cytosol] + H2O [cytosol] + Hyodeoxycholic acid-6glucuronide, HDCA-6G [cytosol] => ADP [cytosol] + H+ [cytosol] + Pi [cytosol] + Hyodeoxycholic acid-6glucuronide, HDCA-6G [extracellular] | several | - | ABCC2 or ABCB11 or ABCC3 or ABCG2 | 10529008, 25210150
Glucuronidated Compound Transport (HDCA-6G) | Hyodeoxycholic acid-6glucuronide, HDCA-6G [cytosol] <=> Hyodeoxycholic acid-6glucuronide, HDCA-6G [endoplasmic reticulum] | several | - | - | -
Glucuronidated bile acid excretion (LCA-24G) | ATP [cytosol] + H2O [cytosol] + Lithocholic acid-24glucuronide, CDCA-24G [cytosol] => ADP [cytosol] + H+ [cytosol] + Pi [cytosol] + Lithocholic acid-24glucuronide, CDCA-24G [extracellular] | several | - | ABCC2 or ABCB11 or ABCC3 or ABCG2 | 10529008, 25210150
Glucuronidated Compound Transport (LCA-24G) | Lithocholic acid-24glucuronide, CDCA-24G [cytosol] <=> Lithocholic acid-24glucuronide, CDCA-24G [endoplasmic reticulum] | several | - | - | -
Glucuronidated bile acid excretion (LCA-3G) | ATP [cytosol] + H2O [cytosol] + Lithocholic acid-3glucuronide, CDCA-3G [cytosol] => ADP [cytosol] + H+ [cytosol] + Pi [cytosol] + Lithocholic acid-3glucuronide, CDCA-3G [extracellular] | several | - | ABCC2 or ABCB11 or ABCC3 or ABCG2 | 10529008, 25210150
Glucuronidated Compound Transport (LCA-3G) | Lithocholic acid-3glucuronide, CDCA-3G [cytosol] <=> Lithocholic acid-3glucuronide, CDCA-3G [endoplasmic reticulum] | several | - | - | -
Bile salt transport (hyodeoxycholic acid) | hyodeoxycholate [cytosol] <=> hyodeoxycholate [endoplasmic reticulum] | several | - | - | 15975683
1A25HVITD2tm | 1-alpha,25-dihydroxyvitamin D2 [mitochondria] <=> 1-alpha,25-dihydroxyvitamin D2 [cytosol] | several | - | - | -
1A25HVITD2t | 1-alpha,25-dihydroxyvitamin D2 [cytosol] <=> 1-alpha,25-dihydroxyvitamin D2 [extracellular] | several | - | - | -
GLACtm | D-glucurono-6,3-lactone [cytosol] <=> D-glucurono-6,3-lactone [mitochondria] | several | - | - | -
PIt2mi | H+ [inner mitochondria] + Pi [inner mitochondria] => H+ [mitochondria] + Pi [mitochondria] | several | - | SLC25A3 | -
Htmi | H+ [inner mitochondria] => H+ [mitochondria] | several | - | SLC25A14 or UCP1 or SLC25A27 or UCP3 or UCP2 | -
HMR_10023 | biomass [cytosol] => biomass [extracellular] | several | - | - | -
acyl-CoA pool transport (Cytosol to Peroxisome) | acyl-CoA pool [cytosol] <=> acyl-CoA pool [peroxisome] | several | - | - | -
TAG-chylomicron pool transport (Cytosol to Extracellular) | TAG-chylomicron pool [cytosol] => TAG-chylomicron pool [extracellular] | several | - | - | -
TAG-chylomicron pool transport (Cytosol to Lysosome) | TAG-chylomicron pool [cytosol] <=> TAG-chylomicron pool [lysosome] | several | - | - | -
1,2-diacylglycerol-LD-PC pool transport(Cytosol to Golgi apparatus) | 1,2-diacylglycerol-LD-PC pool [cytosol] <=> 1,2-diacylglycerol-LD-PC pool [Golgi apparatus] | several | - | - | -
1,2-diacylglycerol-LD-PC pool transport(Cytosol to Nucleus) | 1,2-diacylglycerol-LD-PC pool [cytosol] <=> 1,2-diacylglycerol-LD-PC pool [nucleus] | several | - | - | -
1,2-diacylglycerol-LD-PC pool transport(Cytosol to | 1,2-diacylglycerol-LD-PC pool [cytosol] => 1,2-diacylglycerol-LD-PC pool [extracellular] | several | - | - | -
1,2-diacylglycerol-LD-PI pool transport(Cytosol to Extracellular) | 1,2-diacylglycerol-LD-PI pool [cytosol] <=> 1,2-diacylglycerol-LD-PI pool [nucleus] | several | - | - | -
CDP-diacylglycerol-CL pool transport(Cytosol to Mitochondria) | CDP-diacylglycerol-CL pool [cytosol] <=> CDP-diacylglycerol-CL pool [mitochondria] | several | - | - | -
fatty acid-chylomicron pool transport(Cytosol to Extracellular) | fatty acid-chylomicron pool [cytosol] => fatty acid-chylomicron pool [extracellular] | several | - | - | -
fatty acid-VLDL pool transport(Cytosol to Extracellular) | fatty acid-VLDL pool [cytosol] => fatty acid-VLDL pool [extracellular] | several | - | - | -
phosphatidate-LD-PI pool transport(Cytosol to Mitochondria) | phosphatidate-LD-PI pool [cytosol] <=> phosphatidate-LD-PI pool [mitochondria] | several | - | - | -
phosphatidate-LD-PI pool transport(Cytosol to Endoplasmic reticulum) | phosphatidate-LD-PI pool [cytosol] <=> phosphatidate-LD-PI pool [endoplasmic reticulum] | several | - | - | -
phosphatidate-LD-PI pool transport (Cytosol to Golgi apparatus) | phosphatidate-LD-PI pool [cytosol] <=> phosphatidate-LD-PI pool [Golgi apparatus] | several | - | - | -
phosphatidate-LD-PS pool transport (Cytosol to Endoplasmic reticulum) | phosphatidate-LD-PS pool [cytosol] <=> phosphatidate-LD-PS pool [endoplasmic reticulum] | several | - | - | -
phosphatidate-LD-PS pool transport (Cytosol to Golgi apparatus) | phosphatidate-LD-PS pool [cytosol] <=> phosphatidate-LD-PS pool [Golgi apparatus] | several | - | - | -
protein transport (Cytosol to Endoplasmic reticulum) | [protein] [cytosol] <=> [protein] [endoplasmic reticulum] | several | - | - | -
N-formyl-L-glutamate transport (Cytosol to Extracellular) | N-formyl-L-glutamate [cytosol] => N-formyl-L-glutamate [extracellular] | several | - | - | -
HMR_10073 | ATP [cytosol] + H2O [cytosol] + alpha-muricholic acid [cytosol] => ADP [cytosol] + H+ [cytosol] + Pi [cytosol] + alpha-muricholic acid [extracellular] | several | - | ABCB11 or ABCC3 | 2018466, 6861760
HMR_10075 | ATP [cytosol] + H2O [cytosol] + beta-muricholic acid [cytosol] => ADP [cytosol] + H+ [cytosol] + Pi [cytosol] + beta-muricholic acid [extracellular] | several | - | ABCB11 or ABCC3 | 2018466, 6861760
HMR_10079 | ATP [cytosol] + H2O [cytosol] + tauro-alpha-muricholic acid [cytosol] => ADP [cytosol] + H+ [cytosol] + Pi [cytosol] + tauro-alpha-muricholic acid [extracellular] | several | - | ABCB11 or ABCC3 | 17404808, 19498215
HMR_10100 | ATP [cytosol] + H2O [cytosol] + taurodehydrocholic acid [cytosol] => ADP [cytosol] + H+ [cytosol] + Pi [cytosol] + taurodehydrocholic acid [extracellular] | several | - | ABCB11 or ABCC3 | 17404808, 19498215
HMR_10101 | ATP [cytosol] + H2O [cytosol] + taurohyocholic acid [cytosol] => ADP [cytosol] + H+ [cytosol] + Pi [cytosol] + taurohyocholic acid [extracellular] | several | - | ABCB11 or ABCC3 | 17404808, 19498215
HMR_10102 | ATP [cytosol] + H2O [cytosol] + glycohyocholic acid [cytosol] => ADP [cytosol] + H+ [cytosol] + Pi [cytosol] + glycohyocholic acid [extracellular] | several | - | ABCB11 or ABCC3 | 17404808, 19498215
HMR_10104 | ATP [cytosol] + H2O [cytosol] + murideoxycholic acid [cytosol] => ADP [cytosol] + H+ [cytosol] + Pi [cytosol] + murideoxycholic acid [extracellular] | several | - | ABCB11 or ABCC3 | 17404808, 19498215
HMR_10109 | ATP [cytosol] + H2O [cytosol] + glycodehydrocholic acid [cytosol] => ADP [cytosol] + H+ [cytosol] + Pi [cytosol] + glycodehydrocholic acid [extracellular] | several | - | ABCB11 or ABCC3 | 17404808, 19498215
HMR_10115 | ATP [cytosol] + H2O [cytosol] + tauro-beta-muricholic acid [cytosol] => ADP [cytosol] + H+ [cytosol] + Pi [cytosol] + tauro-beta-muricholic acid [extracellular] | several | - | ABCB11 or ABCC3 | 17404808, 19498215
HMR_10117 | ATP [cytosol] + H2O [cytosol] + tauro-omega-muricholic acid [cytosol] => ADP [cytosol] + H+ [cytosol] + Pi [cytosol] + tauro-omega-muricholic acid [extracellular] | several | - | ABCB11 or ABCC3 | 17404808, 19498215
HMR_10126 | ATP [cytosol] + H2O [cytosol] + glycohyodeoxycholic acid [cytosol] => ADP [cytosol] + H+ [cytosol] + Pi [cytosol] + glycohyodeoxycholic acid [extracellular] | several | - | ABCB11 or ABCC3 | 17404808, 19498215
HMR_0025 | activation-ppara [nucleus] => activation-ppara [cytosol] | several | - | ME1 or TRIB3 or SULT2A1 or HMGCS1 or G0S2 or SLC27A1 or GLIPR1 or RGL1 or TNFRSF21 or TIAM2 or PLIN2 or NPAS2 or TXNRD1 | 12505311, 14999402, 19710929, 17604218, 16476485, 18288277, 16503871, 10529898, 11330046
HMR_0026 | activation-ppara [cytosol] => activation-ppara [endoplasmic reticulum] | several | - | FDFT1 or HMGCR or CYP1A1 or FADS1 or CYP7A1 or CYP4A11 or UGT1A9 | 12505311, 14999402, 19710929, 17604218, 16476485, 18288277, 16503871, 10529898, 11330046
HMR_0027 | activation-ppara [cytosol] => activation-ppara [mitochondria] | several | - | ALAS1 or CPT1A or ACADM or HMGCS2 or ACSL1 or CPT2 | 12505311, 14999402, 19710929, 17604218, 16476485, 18288277, 16503871, 10529898, 11330046
HMR_0028 | activation-ppara [cytosol] => activation-ppara [peroxisome] | several | - | ACOX1 or PEX11A | 12505311, 14999402, 19710929, 17604218, 16476485, 18288277, 16503871, 10529898, 11330046
HMR_0029 | activation-ppara [cytosol] => activation-ppara [extracellular] | several | - | ABCB4 or APOA5 or APOA1 or CCN2 or CD36 or AGT or APOA2 or ABCA1 or ANGPTL4 | 12505311, 14999402, 19710929, 17604218, 16476485, 18288277, 16503871, 10529898, 11330046
HMR_0030 | activation-ppara [cytosol] => activation-ppara [nucleus] | several | - | PDK4 or ABCB4 or FAS or SREBF1 or SCD or PLTP or SULT2A1 or CBX1 or CPT1A or APOA5 or EHHADH or ACADM or APOA1 or SLC27A1 or HMGCS2 or FADS2 or CD36 or MTTP or PLIN2 or FADS1 or ACSL1 or UGT2B4 or CPT2 or APOA2 or ACOX1 or FABP1 or ABCA1 or PLIN1 or PEX11A or SLC27A4 or GPD1 or ANGPTL4 or FASN or LPL or CIDEA or PNPLA2 or DGAT1 or PDIA2 or CYP4A11 or ACACA | 12505311, 14999402, 19710929, 17604218, 16476485, 18288277, 16503871, 10529898, 11330046
HMR_9580 | Ca2+ [cytosol] + 4 Li+ [extracellular] => Ca2+ [extracellular] + 4 Li+ [cytosol] | several | - | SLC8B1 | -
Na+/Ca2+-NH4+ Antiport | Ca2+ [extracellular] + 4 Na+ [cytosol] + NH4+ [extracellular] <=> Ca2+ [cytosol] + 4 Na+ [extracellular] + NH4+ [cytosol] | several | - | SLC24A1 or SLC24A2 | 10484410, 10662833, 11294880, 12379639, 14770312, 9478004
HMR_7629 | ATP [cytosol] + 2 Ca2+ [cytosol] + H2O [cytosol] => ADP [cytosol] + 2 Ca2+ [extracellular] + H+ [cytosol] + Pi [cytosol] | several | 3.6.3.8 | ATP2C1 or ATP2B4 or ATP2C2 or ATP2B3 or ATP2B1 or ATP2A3 or ATP2B2 or ATP2A2 or ATP2A1 | -
Transport of Homocarnosine | Ca2+ [cytosol] + H+ [extracellular] + Homocarnosine [cytosol] <=> Ca2+ [extracellular] + H+ [cytosol] + Homocarnosine [extracellular] | several | - | - | 24514908
Calcium (Ca+2) Transport via Diffusion (Extracellular to Cytosol) | Ca2+ [extracellular] <=> Ca2+ [cytosol] | several | 3.6.3.8 | - | 21749716
HMR_7630 | Ca2+ [cytosol] + 3 Na+ [extracellular] => Ca2+ [extracellular] + 3 Na+ [cytosol] | several | - | SLC8A3 or SLC8A2 or SLC8A1 | -
HMR_7631 | Ca2+ [cytosol] + K+ [cytosol] + 4 Na+ [extracellular] => Ca2+ [extracellular] + K+ [extracellular] + 4 Na+ [cytosol] | several | - | SLC24A1 or SLC24A4 or SLC24A2 or SLC24A3 or SLC24A5 | -
HMR_7632 | Ca2+ [cytosol] + 4 Na+ [extracellular] + NH3 [cytosol] => Ca2+ [extracellular] + 4 Na+ [cytosol] + NH3 [extracellular] | several | - | SLC24A1 or SLC24A2 | -
Ca ATPase | ATP [cytosol] + Ca2+ [cytosol] + H2O [cytosol] => ADP [cytosol] + Ca2+ [extracellular] + H+ [extracellular] + Pi [cytosol] | several | 3.6.3.6 | ATP2B4 or ATP2B3 or ATP2B1 or ATP2B2 | 7876199, 8396145
HMR 9581 | guanidine [cytosol] <=> guanidine [extracellular] | several | - | SLC22A3 or SLC22A1 | -
HMR 9582 | guanidine [extracellular] + H+ [extracellular] => guanidine [cytosol] + H+ [cytosol] | several | - | SLC47A1 or SLC47A2 | -
HMR 9583 | metformin [cytosol] <=> metformin [extracellular] | several | - | SLC22A2 or SLC22A1 | -
HMR 9584 | H+ [extracellular] + metformin [extracellular] => H+ [cytosol] + metformin [cytosol] | several | - | SLC47A1 or SLC47A2 | -
HMR_0018 | cholesterol [cytosol] <=> cholesterol [extracellular] | several | - | NPC1L1 | -
HMR 0019 | cholesterol-ester pool [extracellular] => cholesterol-ester pool [lysosome] | several | - | SCARB1 | -
HMR 3597 | cholesterol-ester pool [lysosome] => cholesterol-ester pool [endoplasmic reticulum] | several | - | - | -
HMR 0020 | cholesterol-ester pool [cytosol] <=> cholesterol-ester pool [endoplasmic reticulum] | several | - | - | -
HMR_0444 | glycerol [cytosol] <=> glycerol [extracellular] | several | - | AQP7 or AQP3 or AQP7B | 9124577
Water And Glycerol Transport by Aqp | glycerol [extracellular] + H2O [extracellular] <=> glycerol [cytosol] + H2O [cytosol] | several | - | AQP9 or AQP10 or AQP7 or AQP3 | -
HMR_0446 | glycerol [cytosol] <=> glycerol [mitochondria] | several | - | - | 9124577
HMR 0469 | ATP [cytosol] + H2O [cytosol] + PE-LD pool [cytosol] => ADP [cytosol] + H+ [cytosol] + PE-LD pool [extracellular] + Pi [cytosol] | several | - | - | 12663868, 16622704, 17404808
Phosphatidylethanolamine Flippase | ATP [cytosol] + H2O [cytosol] + PE-LD pool [extracellular] => ADP [cytosol] + H+ [cytosol] + PE-LD pool [cytosol] + Pi [cytosol] | several | 3.6.3.1 | ABCB4 or ATP8A1 or ATP10A | 10198212, 10856717, 11353404
HMR_8528 | PE-LD pool [cytosol] <=> PE-LD pool [mitochondria] | several | - | - | -
HMR_8527 | PE-LD pool [cytosol] <=> PE-LD pool [Golgi apparatus] | several | - | - | -
Phosphatidylethanolamine Flippase | ATP [cytosol] + H2O [cytosol] + PE-LD pool [cytosol] => ADP [cytosol] + H+ [cytosol] + PE-LD pool [mitochondria] + Pi [cytosol] | several | 3.6.3.1 | ATP8A1 or ATP10A | 10198212, 10856717, 11353404
Phosphatidylethanolamine Transport | PE-LD pool [extracellular] <=> PE-LD pool [cytosol] | several | 2.3.1.12 | - | 11591435, 12814641, 15599942, 1679347, 7487879, 8188243
HMR_1086 | leukotriene E4 [cytosol] <=> leukotriene E4 [extracellular] | several | - | SLC22A10 | 12883891, 12856180, 11023036, 1554704, 18021224, 4553030, 793184, 8725559, 8781017, 12739169
HMR_1910 | ATP [endoplasmic reticulum] + cholesterol [endoplasmic reticulum] + H2O [endoplasmic reticulum] => ADP [endoplasmic reticulum] + cholesterol [cytosol] + H+ [endoplasmic reticulum] + Pi [endoplasmic reticulum] | several | - | - | 15209530
HMR_1911 | ATP [cytosol] + cholesterol [cytosol] + H2O [cytosol] => ADP [cytosol] + cholesterol [extracellular] + H+ [cytosol] + Pi [cytosol] | several | - | (ABCG5 and ABCG8) or ABCA1 or ABCG1 | 12663868, 16622704, 17404808
HMR_1919 | cholesterol + PAPS => cholesterol-sulfate + H+ + PAP | cytosol | 2.8.2.2 | SULT2B1 or SULT1A3 | -
HMR 7949 | cholesterol-sulfate [cytosol] <=> cholesterol-sulfate [endoplasmic reticulum] | several | - | - | -
Transport of Cholesterol Sulfate, Extracellular Space, within Lipoproteins | cholesterol-sulfate [cytosol] => cholesterol-sulfate [extracellular] | several | - | - | 10998465
HMR_1915 | cholesterol [cytosol] <=> cholesterol [mitochondria] | several | - | - | -
HMR_5046 | cholesterol [lysosome] <=> cholesterol [mitochondria] | several | - | STARD3 | -
Cholesterol Intracellular Transport | cholesterol [endoplasmic reticulum] <=> cholesterol [mitochondria] | several | - | - | 12370263, 12770731
HMR_1917 | cholesterol [cytosol] <=> cholesterol [lysosome] | several | - | HDLBP or NPC1 | -
HMR_5045 | cholesterol [lysosome] <=> cholesterol [endoplasmic reticulum] | several | - | - | -
HMR_1530 | cholesterol [cytosol] <=> cholesterol [endoplasmic reticulum] | several | - | - | -
ATP-Binding Cassette (ABC) Tcdb:3.A.1.204.5 | ATP [endoplasmic reticulum] + cholesterol [endoplasmic reticulum] + H2O [endoplasmic reticulum] => ADP [endoplasmic reticulum] + cholesterol [extracellular] + H+ [endoplasmic reticulum] + Pi [endoplasmic reticulum] | several | - | ABCG5 and ABCG8 | 15209530
HMR 1916 | cholesterol [cytosol] <=> cholesterol [Golgi apparatus] | several | - | HDLBP or NPC1 | -
HMR_8661 | ATP [cytosol] + cholesterol [Golgi apparatus] + H2O [cytosol] => ADP [cytosol] + cholesterol [cytosol] + H+ [cytosol] + Pi [cytosol] | several | - | ABCA1 | -
HMR_4321 | fructose [cytosol] <=> fructose [extracellular] | several | - | SLC2A9 or SLC2A11 or SLC2A8 or SLC2A5 or SLC2A2 or SLC2A7 | 12750891
HMR_8872 | fructose [extracellular] + Na+ [extracellular] => fructose [cytosol] + Na+ [cytosol] | several | - | SLC5A9 | -
HMR_4861 | inositol [cytosol] <=> inositol [extracellular] | several | - | SLC2A13 | 10785372, 1313850, 1992775, 3085711, 7822436, 8240303
HMR_8911 | inositol [extracellular] + Na+ [extracellular] => inositol [cytosol] + Na+ [cytosol] | several | - | SLC5A3 | -
HMR_4860 | inositol [cytosol] => inositol [endoplasmic reticulum] | several | - | - | 10785372, 1313850, 1992775, 3085711, 7822436, 8240303
HMR_8912 | inositol [extracellular] + 2 Na+ [extracellular] => inositol [cytosol] + 2 Na+ [cytosol] | several | - | SLC5A11 or SLC5A3 | -
HMR_9611 | H+ [extracellular] + inositol [extracellular] => H+ [cytosol] + inositol [cytosol] | several | - | SLC2A13 | -
HMR_4958 | ribose [cytosol] <=> ribose [extracellular] | several | - | - | 15234337
Ribose Transport in via Proton Symporter | H+ [extracellular] + ribose [extracellular] => H+ [cytosol] + ribose [cytosol] | several | - | - | 15234337
HMR_4983 | Na+ [extracellular] + thymidine [extracellular] => Na+ [cytosol] + thymidine [cytosol] | several | - | SLC28A1 | 12856181, 10772724
HMR_5034 | thymidine [cytosol] <=> thymidine [extracellular] | several | - | SLC29A1 or SLC29A2 | 12838422, 12006583, 14747464, 16595656, 17187757, 17279066, 7479738
HMR_6356 | 2 Na+ [extracellular] + thymidine [extracellular] => 2 Na+ [cytosol] + thymidine [cytosol] | several | - | SLC28A3 | 12856181
HMR_5033 | thymidine [cytosol] <=> thymidine [mitochondria] | several | - | SLC29A1 | 12838422, 12006583, 14747464, 16595656, 17187757, 17279066, 7479738
HMR_7726 | thymidine [cytosol] <=> thymidine [lysosome] | several | - | SLC29A3 | -
Thymidine Transport in via Proton Symport Reversible | H+ [extracellular] + thymidine [extracellular] <=> H+ [cytosol] + thymidine [cytosol] | several | - | SLC28A3 | -
HMR_4989 | nicotinate [cytosol] <=> nicotinate [extracellular] | several | - | - | 17928533
Transport of Nicotinate | H+ [extracellular] + nicotinate [extracellular] => H+ [cytosol] + nicotinate [cytosol] | several | - | SLC22A13 | 18411268, 15728713
Nicotinate Transport by Smct1 | Na+ [extracellular] + nicotinate [extracellular] <=> Na+ [cytosol] + nicotinate [cytosol] | several | - | SLC5A8 | -
HMR_4992 | creatine [cytosol] <=> creatine [extracellular] | several | - | SLC6A8 | 11165387, 12110547, 12145274, 15918910, 3896131, 9386672
HMR_8429 | creatine [extracellular] + 2 Na+ [extracellular] => creatine [cytosol] + 2 Na+ [cytosol] | several | - | SLC6A8 | -
HMR_8428 | creatine [cytosol] => creatine [mitochondria] | several | - | - | -
HMR_4999 | histamine [cytosol] <=> histamine [extracellular] | several | - | SLC22A2 or SLC22A3 or SLC22A1 | 12883891
S-Adenosyl-L-Methionine:Histamine N-Tele-Methyltransferase, Extracellular | histamine + SAM => H+ + SAH + N-methylhistamine | extracellular | - | HNMT | 12358773
HMR_5003 | cytidine [cytosol] <=> cytidine [extracellular] | several | - | SLC29A1 or SLC29A2 | 12838422, 12006583, 14747464, 16595656, 17187757, 17279066, 7479738
HMR_5038 | cytidine [extracellular] + Na+ [extracellular] => cytidine [cytosol] + Na+ [cytosol] | several | - | SLC28A1 | 12856181, 10772724
HMR_7723 | cytidine [cytosol] <=> cytidine [mitochondria] | several | - | SLC29A1 | -
HMR_8447 | cytidine [cytosol] <=> cytidine [nucleus] | several | - | - | -
HMR_7722 | cytidine [cytosol] <=> cytidine [lysosome] | several | - | SLC29A3 | -
Cytidine Transport in via Proton Symport, Reversible | cytidine [extracellular] + H+ [extracellular] <=> cytidine [cytosol] + H+ [cytosol] | several | - | SLC28A3 | -
HMR_6361 | cytidine [extracellular] + 2 Na+ [extracellular] => cytidine [cytosol] + 2 Na+ [cytosol] | several | - | SLC28A3 | 12856181
HMR_5008 | deoxyuridine [cytosol] <=> deoxyuridine [extracellular] | several | - | SLC29A1 or SLC29A2 | 12838422, 12006583, 14747464, 16595656, 17187757, 17279066, 7479738
HMR_6352 | deoxyuridine [extracellular] + Na+ [extracellular] => deoxyuridine [cytosol] + Na+ [cytosol] | several | - | SLC28A2 or SLC28A1 or SLC28A3 | 12856181, 10772724
HMR_8868 | deoxyuridine [cytosol] <=> deoxyuridine [nucleus] | several | - | - | -
HMR 6362 | deoxyuridine [extracellular] + 2 Na+ [extracellular] => deoxyuridine [cytosol] + 2 Na+ [cytosol] | several | - | SLC28A3 | 12856181
HMR_5013 | spermine [cytosol] <=> spermine [extracellular] | several | - | SLC22A1 | 1526979
Spermine Transport via Proton Antiport | H+ [cytosol] + spermine [extracellular] <=> H+ [extracellular] + spermine [cytosol] | several | - | - | 21749716
HMR_6928 | spermine [cytosol] <=> spermine [peroxisome] | several | - | - | -
HMR_5021 | ascorbate [extracellular] + Na+ [extracellular] => ascorbate [cytosol] + Na+ [cytosol] | several | - | SLC23A2 or SLC23A1 | 14977409
HMR_8618 | ascorbate [cytosol] <=> ascorbate [extracellular] | several | - | - | -
HMR_6275 | ascorbate [extracellular] + 2 Na+ [extracellular] => ascorbate [cytosol] + 2 Na+ [cytosol] | several | - | SLC23A2 or SLC23A1 | 12845532
Transport of L-Ascorbate by Svct1 Or Svct2 Transporter | ascorbate [extracellular] + ATP [cytosol] + H2O [cytosol] + 2 Na+ [extracellular] => ADP [cytosol] + ascorbate [cytosol] + H+ [cytosol] + 2 Na+ [cytosol] + Pi [cytosol] | several | - | SLC23A2 or SLC23A1 | 18094143, 11396616, 17222174
HMR_5035 | uridine [cytosol] <=> uridine [extracellular] | several | - | SLC29A1 or SLC29A2 | 12838422, 12006583, 14747464, 16595656, 17187757, 17279066, 7479738
HMR_6351 | Na+ [extracellular] + uridine [extracellular] => Na+ [cytosol] + uridine [cytosol] | several | - | SLC28A2 or SLC28A1 | 12856181, 10772724
HMR_7719 | uridine [cytosol] <=> uridine [mitochondria] | several | - | SLC29A1 | -
HMR_8862 | uridine [cytosol] <=> uridine [nucleus] | several | - | - | -
HMR_7718 | uridine [cytosol] <=> uridine [lysosome] | several | - | SLC29A3 | -
Uridine Transport in via Proton Symport Reversible | H+ [extracellular] + uridine [extracellular] <=> H+ [cytosol] + uridine [cytosol] | several | - | SLC28A3 | -
HMR_6358 | 2 Na+ [extracellular] + uridine [extracellular] => 2 Na+ [cytosol] + uridine [cytosol] | several | - | SLC28A3 | 12856181
HMR_5039 | deoxyadenosine [extracellular] + Na+ [extracellular] => deoxyadenosine [cytosol] + Na+ [cytosol] | several | - | SLC28A1 | 12856181, 10772724
HMR_6367 | deoxyadenosine [cytosol] <=> deoxyadenosine [extracellular] | several | - | SLC29A1 or SLC29A2 | 12838422, 12006583, 14747464, 16595656, 17187757, 17279066, 7479738
HMR 6363 | deoxyadenosine [extracellular] + 2 Na+ [extracellular] => deoxyadenosine [cytosol] + 2 Na+ [cytosol] | several | - | SLC28A3 | 12856181
HMR_5040 | deoxycytidine [extracellular] + Na+ [extracellular] => deoxycytidine [cytosol] + Na+ [cytosol] | several | - | SLC28A1 | 12856181, 10772724
HMR_6368 | deoxycytidine [cytosol] <=> deoxycytidine [extracellular] | several | - | SLC29A1 or SLC29A2 | 12838422, 12006583, 14747464, 16595656, 17187757, 17279066, 7479738
HMR 6364 | deoxycytidine [extracellular] + 2 Na+ [extracellular] => deoxycytidine [cytosol] + 2 Na+ [cytosol] | several | - | SLC28A3 | 12856181
HMR_8475 | deoxycytidine [cytosol] <=> deoxycytidine [mitochondria] | several | - | SLC29A1 or SLC29A2 | 12838422, 12006583, 14747464, 16595656, 17187757, 17279066, 7479738
HMR 8476 | deoxycytidine [cytosol] <=> deoxycytidine [nucleus] | several | - | SLC29A1 or SLC29A2 | 12838422, 12006583, 14747464, 16595656, 17187757, 17279066, 7479738
HMR_5041 | deoxyguanosine [extracellular] + Na+ [extracellular] => deoxyguanosine [cytosol] + Na+ [cytosol] | several | - | SLC28A2 | 12856181, 10772724
HMR_6366 | deoxyguanosine [cytosol] <=> deoxyguanosine [extracellular] | several | - | SLC29A1 or SLC29A2 | 12838422, 12006583, 14747464, 16595656, 17187757, 17279066, 7479738
HMR 6359 | deoxyguanosine [extracellular] + 2 Na+ [extracellular] => deoxyguanosine [cytosol] + 2 Na+ [cytosol] | several | - | SLC28A3 | 12856181
HMR_4997 | deoxyguanosine [cytosol] => deoxyguanosine [mitochondria] | several | - | SLC29A1 or SLC29A2 | 12006583, 16595656, 17187757, 3566277
HMR_5444 | ATP [cytosol] + H2O [cytosol] + S-glutathionyl-2-4-dinitrobenzene [cytosol] => ADP [cytosol] + H+ [cytosol] + Pi [cytosol] + S-glutathionyl-2-4-dinitrobenzene [extracellular] | several | - | ABCC5 | -
HMR_5445 | ATP [cytosol] + H2O [cytosol] + S-glutathionyl-ethacrynic acid [cytosol] => ADP [cytosol] + H+ [cytosol] + Pi [cytosol] + S-glutathionyl-ethacrynic acid [extracellular] | several | - | ABCC5 | -
HMR_5987 | Fe2+ [extracellular] + H+ [extracellular] => Fe2+ [cytosol] + H+ [cytosol] | several | - | SLC11A1 or SLC11A2 or SLC40A1 | 14530970
HMR_9197 | Fe2+ [cytosol] => Fe2+ [extracellular] | several | - | SLC40A1 | -
HMR_5420 | Fe2+ [cytosol] => Fe2+ [mitochondria] | several | - | SLC25A37 or SLC25A28 | -